unknown_taxon_SEED_model (freiburgermsu/CommScores): Transport (part 1 of 3)
Organism: an organism or community that the file does not name
230 reactions and 821 genes.
The model file names no subsystems; reactions are grouped by the subsystem or pathway that their identifiers have in BiGG, VMH, KEGG or MetaCyc, so a group may be only a fragment of its pathway.

- H+ [extracellular] + Adenosine [extracellular] ⇌ H+ [cytosol] + Adenosine [cytosol]. ADNt2r, encoded by RP1_S2_assembly.RAST.CDS.2623 or RP1_S2_assembly.RAST.CDS.2623_mRNA.
- H+ [extracellular] + Fumarate [extracellular] ⇌ H+ [cytosol] + Fumarate [cytosol]. Transport of dicarboxylates extracellular (EC 2.A.56.-.-), encoded by (RP1_S2_assembly.RAST.CDS.3958 or RP1_S2_assembly.RAST.CDS.3958_mRNA) or (RP1_S2_assembly.RAST.CDS.5261 or RP1_S2_assembly.RAST.CDS.5261_mRNA) or (RP1_S2_assembly.RAST.CDS.1454 or RP1_S2_assembly.RAST.CDS.1454_mRNA) or (RP1_S2_assembly.RAST.CDS.4303 or RP1_S2_assembly.RAST.CDS.4303_mRNA) or (RP1_S2_assembly.RAST.CDS.4883 or RP1_S2_assembly.RAST.CDS.4883_mRNA) or (RP1_S2_assembly.RAST.CDS.2066 or RP1_S2_assembly.RAST.CDS.2066_mRNA).
- H+ [extracellular] + Nitrite [extracellular] ⇌ H+ [cytosol] + Nitrite [cytosol]. nitrite transport in via proton symport reversible, encoded by (RP1_S2_assembly.RAST.CDS.994 or RP1_S2_assembly.RAST.CDS.994_mRNA) or (RP1_S2_assembly.RAST.CDS.262 or RP1_S2_assembly.RAST.CDS.262_mRNA).
- H2O [cytosol] + ATP [cytosol] + Galactose [extracellular] → ADP [cytosol] + Phosphate [cytosol] + H+ [cytosol] + Galactose [cytosol]. D galactose transport via ABC system, encoded by (RP1_S2_assembly.RAST.CDS.1381 or RP1_S2_assembly.RAST.CDS.1381_mRNA) and (RP1_S2_assembly.RAST.CDS.1383 or RP1_S2_assembly.RAST.CDS.1383_mRNA) and (RP1_S2_assembly.RAST.CDS.1384 or RP1_S2_assembly.RAST.CDS.1384_mRNA).
- H+ [extracellular] + Galactose [extracellular] ⇌ H+ [cytosol] + Galactose [cytosol]. D-galactose transport in via proton symport, encoded by (RP1_S2_assembly.RAST.CDS.88 or RP1_S2_assembly.RAST.CDS.88_mRNA) or (RP1_S2_assembly.RAST.CDS.2265 or RP1_S2_assembly.RAST.CDS.2265_mRNA or RP1_S2_assembly.RAST.CDS.364 or RP1_S2_assembly.RAST.CDS.364_mRNA) or (RP1_S2_assembly.RAST.CDS.2647 or RP1_S2_assembly.RAST.CDS.2647_mRNA).
- Succinate [extracellular] + H+ [extracellular] ⇌ Succinate [cytosol] + H+ [cytosol]. Transport of succinate extracellular (EC 2.A.56.-.-), encoded by (RP1_S2_assembly.RAST.CDS.3958 or RP1_S2_assembly.RAST.CDS.3958_mRNA) or (RP1_S2_assembly.RAST.CDS.5261 or RP1_S2_assembly.RAST.CDS.5261_mRNA) or (RP1_S2_assembly.RAST.CDS.1454 or RP1_S2_assembly.RAST.CDS.1454_mRNA) or (RP1_S2_assembly.RAST.CDS.4303 or RP1_S2_assembly.RAST.CDS.4303_mRNA) or (RP1_S2_assembly.RAST.CDS.4883 or RP1_S2_assembly.RAST.CDS.4883_mRNA) or (RP1_S2_assembly.RAST.CDS.3422 or RP1_S2_assembly.RAST.CDS.3422_mRNA) or (RP1_S2_assembly.RAST.CDS.2066 or RP1_S2_assembly.RAST.CDS.2066_mRNA).
- H2O [cytosol] + ATP [cytosol] + L-methionine R-oxide [extracellular] → ADP [cytosol] + Phosphate [cytosol] + H+ [cytosol] + L-methionine R-oxide [cytosol]. L-methionine R-oxide transport via ABC system, encoded by (RP1_S2_assembly.RAST.CDS.3767 or RP1_S2_assembly.RAST.CDS.3767_mRNA) and (RP1_S2_assembly.RAST.CDS.3212 or RP1_S2_assembly.RAST.CDS.3212_mRNA or RP1_S2_assembly.RAST.CDS.412 or RP1_S2_assembly.RAST.CDS.412_mRNA or RP1_S2_assembly.RAST.CDS.4670 or RP1_S2_assembly.RAST.CDS.4670_mRNA or RP1_S2_assembly.RAST.CDS.655 or RP1_S2_assembly.RAST.CDS.655_mRNA or RP1_S2_assembly.RAST.CDS.748 or RP1_S2_assembly.RAST.CDS.748_mRNA or RP1_S2_assembly.RAST.CDS.873 or RP1_S2_assembly.RAST.CDS.873_mRNA) and (RP1_S2_assembly.RAST.CDS.3211 or RP1_S2_assembly.RAST.CDS.3211_mRNA or RP1_S2_assembly.RAST.CDS.414 or RP1_S2_assembly.RAST.CDS.414_mRNA or RP1_S2_assembly.RAST.CDS.4671 or RP1_S2_assembly.RAST.CDS.4671_mRNA or RP1_S2_assembly.RAST.CDS.747 or RP1_S2_assembly.RAST.CDS.747_mRNA).
- H2O [cytosol] + ATP [cytosol] + Pb [cytosol] → ADP [cytosol] + Phosphate [cytosol] + H+ [cytosol] + Pb [extracellular]. Lead (Pb+2) ABC transporter, encoded by RP1_S2_assembly.RAST.CDS.1988 or RP1_S2_assembly.RAST.CDS.4171.
- H2O [cytosol] + ATP [cytosol] + Xylose [extracellular] → ADP [cytosol] + Phosphate [cytosol] + H+ [cytosol] + Xylose [cytosol]. D xylose transport via ABC system, encoded by (RP1_S2_assembly.RAST.CDS.2121 or RP1_S2_assembly.RAST.CDS.2121_mRNA) and (RP1_S2_assembly.RAST.CDS.2122 or RP1_S2_assembly.RAST.CDS.2122_mRNA) and (RP1_S2_assembly.RAST.CDS.2120 or RP1_S2_assembly.RAST.CDS.2120_mRNA).
- H+ [extracellular] + Xylose [extracellular] ⇌ H+ [cytosol] + Xylose [cytosol]. D-xylose transport in via proton symport, encoded by (RP1_S2_assembly.RAST.CDS.88 or RP1_S2_assembly.RAST.CDS.88_mRNA) or (RP1_S2_assembly.RAST.CDS.1392 or RP1_S2_assembly.RAST.CDS.1392_mRNA or RP1_S2_assembly.RAST.CDS.242 or RP1_S2_assembly.RAST.CDS.242_mRNA or RP1_S2_assembly.RAST.CDS.5050 or RP1_S2_assembly.RAST.CDS.5050_mRNA).
- Glycine [extracellular] + H+ [extracellular] ⇌ Glycine [cytosol] + H+ [cytosol]. glycine transport in/out via proton symport (EC 2.A.3.1.-), encoded by (RP1_S2_assembly.RAST.CDS.4941 or RP1_S2_assembly.RAST.CDS.4941_mRNA) or (RP1_S2_assembly.RAST.CDS.3426 or RP1_S2_assembly.RAST.CDS.3426_mRNA).
- PPi [cytosol] + H+ [cytosol] → PPi [extracellular] + H+ [extracellular]. phosphate ABC transporter permease protein, encoded by RP1_S2_assembly.RAST.CDS.2033 or RP1_S2_assembly.RAST.CDS.2033_mRNA or RP1_S2_assembly.RAST.CDS.651 or RP1_S2_assembly.RAST.CDS.651_mRNA.
- H+ [extracellular] + Putrescine [extracellular] → H+ [cytosol] + Putrescine [cytosol]. Transport of putrescine extracellular, encoded by (RP1_S2_assembly.RAST.CDS.1508 or RP1_S2_assembly.RAST.CDS.1508_mRNA) or (RP1_S2_assembly.RAST.CDS.3171 or RP1_S2_assembly.RAST.CDS.3171_mRNA).
- Phosphoenolpyruvate [cytosol] + Salicin [extracellular] ⇌ Pyruvate [cytosol] + Salicin-6P [cytosol]. salicin transport via PEP:Pyr PTS, encoded by RP1_S2_assembly.RAST.CDS.4589 and (RP1_S2_assembly.RAST.CDS.1163 or RP1_S2_assembly.RAST.CDS.1163_mRNA or RP1_S2_assembly.RAST.CDS.3162 or RP1_S2_assembly.RAST.CDS.3162_mRNA) and RP1_S2_assembly.RAST.CDS.4589.
- Pyruvate [extracellular] + H+ [extracellular] ⇌ Pyruvate [cytosol] + H+ [cytosol]. pyruvate reversible transport via proton symport, encoded by RP1_S2_assembly.RAST.CDS.3501 or RP1_S2_assembly.RAST.CDS.3501_mRNA.
- Phosphoenolpyruvate [cytosol] + GLUM [extracellular] ⇌ Pyruvate [cytosol] + D-Glucosamine phosphate [cytosol]. D-glucosamine transport via PEP:Pyr PTS, encoded by RP1_S2_assembly.RAST.CDS.1163 or RP1_S2_assembly.RAST.CDS.1163_mRNA or RP1_S2_assembly.RAST.CDS.3162 or RP1_S2_assembly.RAST.CDS.3162_mRNA.
- Phosphoenolpyruvate [cytosol] + D-Fructose [extracellular] ⇌ Pyruvate [cytosol] + D-fructose-1-phosphate [cytosol]. D-fructose transport via PEP:Pyr PTS, encoded by RP1_S2_assembly.RAST.CDS.1368 and RP1_S2_assembly.RAST.CDS.1368 and RP1_S2_assembly.RAST.CDS.1366 and RP1_S2_assembly.RAST.CDS.1366 and (RP1_S2_assembly.RAST.CDS.1163 or RP1_S2_assembly.RAST.CDS.1163_mRNA or RP1_S2_assembly.RAST.CDS.3162 or RP1_S2_assembly.RAST.CDS.3162_mRNA).
- Phosphoenolpyruvate [cytosol] + D-Mannitol [extracellular] ⇌ Pyruvate [cytosol] + D-mannitol-1-phosphate [cytosol]. mannitol transport via PEP:Pyr PTS, encoded by (RP1_S2_assembly.RAST.CDS.1163 or RP1_S2_assembly.RAST.CDS.1163_mRNA or RP1_S2_assembly.RAST.CDS.3162 or RP1_S2_assembly.RAST.CDS.3162_mRNA) and (RP1_S2_assembly.RAST.CDS.2138 or RP1_S2_assembly.RAST.CDS.2671) and RP1_S2_assembly.RAST.CDS.2670 and RP1_S2_assembly.RAST.CDS.2138 and (RP1_S2_assembly.RAST.CDS.2138 or RP1_S2_assembly.RAST.CDS.2671).
- Phosphoenolpyruvate [cytosol] + Maltose [extracellular] ⇌ Pyruvate [cytosol] + maltose-6-phosphate [cytosol]. maltose transport via PEP:Pyr PTS, encoded by (RP1_S2_assembly.RAST.CDS.2204 or RP1_S2_assembly.RAST.CDS.648) and RP1_S2_assembly.RAST.CDS.2283 and RP1_S2_assembly.RAST.CDS.2283 and (RP1_S2_assembly.RAST.CDS.2204 or RP1_S2_assembly.RAST.CDS.648) and (RP1_S2_assembly.RAST.CDS.4724 or RP1_S2_assembly.RAST.CDS.4724_mRNA) and (RP1_S2_assembly.RAST.CDS.1163 or RP1_S2_assembly.RAST.CDS.1163_mRNA or RP1_S2_assembly.RAST.CDS.3162 or RP1_S2_assembly.RAST.CDS.3162_mRNA).
- Phosphoenolpyruvate [cytosol] + Sucrose [extracellular] ⇌ Pyruvate [cytosol] + 6-Phosphosucrose [cytosol]. sucrose transport via PEP:Pyr PTS, encoded by RP1_S2_assembly.RAST.CDS.4445 and RP1_S2_assembly.RAST.CDS.4445 and (RP1_S2_assembly.RAST.CDS.1163 or RP1_S2_assembly.RAST.CDS.1163_mRNA or RP1_S2_assembly.RAST.CDS.3162 or RP1_S2_assembly.RAST.CDS.3162_mRNA).
- Phosphoenolpyruvate [cytosol] + Dulcose [extracellular] ⇌ Pyruvate [cytosol] + Galactitol 1-phosphate [cytosol]. Galactitol transport via PEP:Pyr PTS, encoded by (RP1_S2_assembly.RAST.CDS.1584 or RP1_S2_assembly.RAST.CDS.1584_mRNA) and RP1_S2_assembly.RAST.CDS.1584 and RP1_S2_assembly.RAST.CDS.1583 and (RP1_S2_assembly.RAST.CDS.1585 or RP1_S2_assembly.RAST.CDS.1585_mRNA or RP1_S2_assembly.RAST.CDS.2048 or RP1_S2_assembly.RAST.CDS.2048_mRNA or RP1_S2_assembly.RAST.CDS.4504 or RP1_S2_assembly.RAST.CDS.4504_mRNA) and (RP1_S2_assembly.RAST.CDS.1163 or RP1_S2_assembly.RAST.CDS.1163_mRNA or RP1_S2_assembly.RAST.CDS.3162 or RP1_S2_assembly.RAST.CDS.3162_mRNA).
- Phosphoenolpyruvate [cytosol] + N-Acetyl-D-glucosamine [extracellular] ⇌ Pyruvate [cytosol] + N-Acetyl-D-glucosamine 6-phosphate [cytosol]. N-Acetyl-D-glucosamine transport via PEP:Pyr PTS, encoded by RP1_S2_assembly.RAST.CDS.1163 or RP1_S2_assembly.RAST.CDS.1163_mRNA or RP1_S2_assembly.RAST.CDS.3162 or RP1_S2_assembly.RAST.CDS.3162_mRNA.
- Phosphoenolpyruvate [cytosol] + Ursin [extracellular] ⇌ Pyruvate [cytosol] + Arbutin-6P [cytosol]. arbutin transport via PEP:Pyr PTS, encoded by RP1_S2_assembly.RAST.CDS.4589 and (RP1_S2_assembly.RAST.CDS.1163 or RP1_S2_assembly.RAST.CDS.1163_mRNA or RP1_S2_assembly.RAST.CDS.3162 or RP1_S2_assembly.RAST.CDS.3162_mRNA) and RP1_S2_assembly.RAST.CDS.4589.
- Phosphoenolpyruvate [cytosol] + D-Mannose [extracellular] ⇌ Pyruvate [cytosol] + D-mannose-6-phosphate [cytosol]. D-mannose transport via PEP:Pyr PTS, encoded by (RP1_S2_assembly.RAST.CDS.3403 or RP1_S2_assembly.RAST.CDS.3403_mRNA) and (RP1_S2_assembly.RAST.CDS.1743 or RP1_S2_assembly.RAST.CDS.1743_mRNA) and (RP1_S2_assembly.RAST.CDS.1744 or RP1_S2_assembly.RAST.CDS.1744_mRNA or RP1_S2_assembly.RAST.CDS.3404 or RP1_S2_assembly.RAST.CDS.3404_mRNA) and RP1_S2_assembly.RAST.CDS.1745 and (RP1_S2_assembly.RAST.CDS.1744 or RP1_S2_assembly.RAST.CDS.3404) and RP1_S2_assembly.RAST.CDS.3403 and RP1_S2_assembly.RAST.CDS.3405 and RP1_S2_assembly.RAST.CDS.1743 and (RP1_S2_assembly.RAST.CDS.3405 or RP1_S2_assembly.RAST.CDS.3405_mRNA) and RP1_S2_assembly.RAST.CDS.1745 and (RP1_S2_assembly.RAST.CDS.1163 or RP1_S2_assembly.RAST.CDS.1163_mRNA or RP1_S2_assembly.RAST.CDS.3162 or RP1_S2_assembly.RAST.CDS.3162_mRNA).
- Phosphoenolpyruvate [cytosol] + TRHL [extracellular] ⇌ Pyruvate [cytosol] + Trehalose 6-phosphate [cytosol]. trehalose transport via PEP:Pyr PTS, encoded by RP1_S2_assembly.RAST.CDS.4986 and RP1_S2_assembly.RAST.CDS.4986 and (RP1_S2_assembly.RAST.CDS.1163 or RP1_S2_assembly.RAST.CDS.1163_mRNA or RP1_S2_assembly.RAST.CDS.3162 or RP1_S2_assembly.RAST.CDS.3162_mRNA).
- Phosphoenolpyruvate [cytosol] + CELB [extracellular] ⇌ Pyruvate [cytosol] + cellobiose 6-phoshate [cytosol]. cellobiose transport via PEP:Pyr PTS, encoded by RP1_S2_assembly.RAST.CDS.4589 and (RP1_S2_assembly.RAST.CDS.1237 or RP1_S2_assembly.RAST.CDS.2241 or RP1_S2_assembly.RAST.CDS.3819 or RP1_S2_assembly.RAST.CDS.5259) and (RP1_S2_assembly.RAST.CDS.1238 or RP1_S2_assembly.RAST.CDS.1238_mRNA or RP1_S2_assembly.RAST.CDS.1593 or RP1_S2_assembly.RAST.CDS.1593_mRNA or RP1_S2_assembly.RAST.CDS.2242 or RP1_S2_assembly.RAST.CDS.2242_mRNA or RP1_S2_assembly.RAST.CDS.3462 or RP1_S2_assembly.RAST.CDS.3462_mRNA) and RP1_S2_assembly.RAST.CDS.4589 and (RP1_S2_assembly.RAST.CDS.1239 or RP1_S2_assembly.RAST.CDS.1239_mRNA or RP1_S2_assembly.RAST.CDS.1594 or RP1_S2_assembly.RAST.CDS.1594_mRNA or RP1_S2_assembly.RAST.CDS.2243 or RP1_S2_assembly.RAST.CDS.2243_mRNA) and (RP1_S2_assembly.RAST.CDS.1239 or RP1_S2_assembly.RAST.CDS.1594 or RP1_S2_assembly.RAST.CDS.2243).
- Phosphoenolpyruvate [cytosol] + Chitobiose [extracellular] ⇌ Pyruvate [cytosol] + 2-acetamido-2-deoxy-6-O-phosphonato-beta-D-glucopyranosyl-(1->4)-2-acetamido-2-deoxy-D-glucopyranose [cytosol]. transport of chitobiose, encoded by RP1_S2_assembly.RAST.CDS.3738 and (RP1_S2_assembly.RAST.CDS.3738 or RP1_S2_assembly.RAST.CDS.3738_mRNA) and RP1_S2_assembly.RAST.CDS.3736 and (RP1_S2_assembly.RAST.CDS.3737 or RP1_S2_assembly.RAST.CDS.3737_mRNA) and (RP1_S2_assembly.RAST.CDS.3736 or RP1_S2_assembly.RAST.CDS.3736_mRNA).
- 2 Phosphate [cytosol] + D-mannose-6-phosphate [extracellular] ⇌ 2 Phosphate [extracellular] + D-mannose-6-phosphate [cytosol]. Mannose-6-phosphate transport via phosphate antiport (periplasm), encoded by RP1_S2_assembly.RAST.CDS.2260 or RP1_S2_assembly.RAST.CDS.2260_mRNA.
- H2O [cytosol] + ATP [cytosol] + Cd2+ [cytosol] → ADP [cytosol] + Phosphate [cytosol] + H+ [cytosol] + Cd2+ [extracellular]. Cadmium translocating P type ATPase (EC 3.6.3.3, 3.6.3.46, 3.A.3.-.-), encoded by RP1_S2_assembly.RAST.CDS.1988 or RP1_S2_assembly.RAST.CDS.4171.
- H+ [extracellular] + Inosine [extracellular] ⇌ H+ [cytosol] + Inosine [cytosol]. INSt2r, encoded by RP1_S2_assembly.RAST.CDS.2623 or RP1_S2_assembly.RAST.CDS.2623_mRNA.
- H2O [cytosol] + ATP [cytosol] + D-Allose [extracellular] → ADP [cytosol] + Phosphate [cytosol] + H+ [cytosol] + D-Allose [cytosol]. monosaccharide transporting ATPase (EC 3.6.3.17, 7.5.2.i), encoded by (RP1_S2_assembly.RAST.CDS.4785 or RP1_S2_assembly.RAST.CDS.4785_mRNA) and (RP1_S2_assembly.RAST.CDS.4787 or RP1_S2_assembly.RAST.CDS.4787_mRNA) and (RP1_S2_assembly.RAST.CDS.4786 or RP1_S2_assembly.RAST.CDS.4786_mRNA).
- H2O [cytosol] + ATP [cytosol] + Glycerol-3-phosphate [extracellular] → ADP [cytosol] + Phosphate [cytosol] + H+ [cytosol] + Glycerol-3-phosphate [cytosol]. ATP phosphohydrolase glycerol 3 phosphate importing (EC 3.6.3.20, 7.6.2.j), encoded by (RP1_S2_assembly.RAST.CDS.1968 or RP1_S2_assembly.RAST.CDS.1968_mRNA) and (RP1_S2_assembly.RAST.CDS.1966 or RP1_S2_assembly.RAST.CDS.1966_mRNA) and (RP1_S2_assembly.RAST.CDS.1967 or RP1_S2_assembly.RAST.CDS.1967_mRNA) and RP1_S2_assembly.RAST.CDS.1969.
- H+ [extracellular] + Glycerol-3-phosphate [extracellular] ⇌ H+ [cytosol] + Glycerol-3-phosphate [cytosol]. glycerol-3-phosphate transport in via proton symport, encoded by RP1_S2_assembly.RAST.CDS.1315 or RP1_S2_assembly.RAST.CDS.1315_mRNA.
- H2O [extracellular] ⇌ H2O [cytosol]. H2Ot5, encoded by RP1_S2_assembly.RAST.CDS.3025 or RP1_S2_assembly.RAST.CDS.3025_mRNA.
- L-Glutamate [extracellular] + Na+ [extracellular] ⇌ L-Glutamate [cytosol] + Na+ [cytosol]. Na plus glutamate symport, encoded by RP1_S2_assembly.RAST.CDS.2201 or RP1_S2_assembly.RAST.CDS.2201_mRNA.
- L-Glutamate [extracellular] + H+ [extracellular] ⇌ L-Glutamate [cytosol] + H+ [cytosol]. GLUt2, encoded by RP1_S2_assembly.RAST.CDS.4774 or RP1_S2_assembly.RAST.CDS.4774.
- Succinate [extracellular] + 3 H+ [extracellular] → Succinate [cytosol] + 3 H+ [cytosol]. Succintate transport via proton symport (3 H), encoded by (RP1_S2_assembly.RAST.CDS.4883 or RP1_S2_assembly.RAST.CDS.4883_mRNA) and (RP1_S2_assembly.RAST.CDS.5261 or RP1_S2_assembly.RAST.CDS.5261_mRNA).
- H2O [cytosol] + ATP [cytosol] + Urea [extracellular] → ADP [cytosol] + Phosphate [cytosol] + H+ [cytosol] + Urea [cytosol]. Urea-ABC transport, encoded by (RP1_S2_assembly.RAST.CDS.488 or RP1_S2_assembly.RAST.CDS.488_mRNA) and (RP1_S2_assembly.RAST.CDS.490 or RP1_S2_assembly.RAST.CDS.490_mRNA) and (RP1_S2_assembly.RAST.CDS.489 or RP1_S2_assembly.RAST.CDS.489_mRNA) and (RP1_S2_assembly.RAST.CDS.492 or RP1_S2_assembly.RAST.CDS.492_mRNA) and (RP1_S2_assembly.RAST.CDS.491 or RP1_S2_assembly.RAST.CDS.491_mRNA).
- H+ [extracellular] + Cytidine [extracellular] ⇌ H+ [cytosol] + Cytidine [cytosol]. Transport of cytidine extracellular, encoded by RP1_S2_assembly.RAST.CDS.2623 or RP1_S2_assembly.RAST.CDS.2623_mRNA.
- Ca2+ [cytosol] + H+ [extracellular] ⇌ Ca2+ [extracellular] + H+ [cytosol]. calcium transport in/out via proton antiporter (EC 2.A.19.-.-), encoded by (RP1_S2_assembly.RAST.CDS.1008 or RP1_S2_assembly.RAST.CDS.1008_mRNA) or (RP1_S2_assembly.RAST.CDS.2404 or RP1_S2_assembly.RAST.CDS.2404_mRNA).
- H+ [extracellular] + Thymidine [extracellular] ⇌ H+ [cytosol] + Thymidine [cytosol]. Transport of thymidine extracellular, encoded by RP1_S2_assembly.RAST.CDS.2623 or RP1_S2_assembly.RAST.CDS.2623_mRNA.
- H+ [extracellular] + L-Arabinose [extracellular] ⇌ H+ [cytosol] + L-Arabinose [cytosol]. L-arabinose transport via proton symport, encoded by (RP1_S2_assembly.RAST.CDS.88 or RP1_S2_assembly.RAST.CDS.88_mRNA) or (RP1_S2_assembly.RAST.CDS.2784 or RP1_S2_assembly.RAST.CDS.2784_mRNA).
- H2O [cytosol] + ATP [cytosol] + Cys-Gly [extracellular] → ADP [cytosol] + Phosphate [cytosol] + H+ [cytosol] + Cys-Gly [cytosol]. oligopeptide transporting ATPase (EC 3.6.3.23, 3.A.1.5.-), encoded by RP1_S2_assembly.RAST.CDS.2091 and RP1_S2_assembly.RAST.CDS.2090 and RP1_S2_assembly.RAST.CDS.2089 and RP1_S2_assembly.RAST.CDS.2087 and RP1_S2_assembly.RAST.CDS.2088.
- (R)-3-Hydroxybutanoate [extracellular] ⇌ (R)-3-Hydroxybutanoate [cytosol]. transport of (r)-3-hydroxybutanoate [extraorganism-cytosol](passive), encoded by RP1_S2_assembly.RAST.CDS.2052 or RP1_S2_assembly.RAST.CDS.2052_mRNA or RP1_S2_assembly.RAST.CDS.763 or RP1_S2_assembly.RAST.CDS.763_mRNA.
- H+ [extracellular] + GLCN [extracellular] ⇌ H+ [cytosol] + GLCN [cytosol]. D gluconate transport via proton symport reversible, encoded by RP1_S2_assembly.RAST.CDS.1942 or RP1_S2_assembly.RAST.CDS.1942_mRNA.
- NH3 [extracellular] ⇌ NH3 [cytosol]. Ammonia transport via diffusion, encoded by RP1_S2_assembly.RAST.CDS.4123 or RP1_S2_assembly.RAST.CDS.4123_mRNA.
- H2O [cytosol] + ATP [cytosol] + Ni2+ [extracellular] → ADP [cytosol] + Phosphate [cytosol] + H+ [cytosol] + Ni2+ [cytosol]. nickel transport via ABC system (EC 3.6.3.24, 7.2.2.i), encoded by (RP1_S2_assembly.RAST.CDS.4585 or RP1_S2_assembly.RAST.CDS.4585_mRNA) or ((RP1_S2_assembly.RAST.CDS.285 or RP1_S2_assembly.RAST.CDS.285_mRNA or RP1_S2_assembly.RAST.CDS.4382 or RP1_S2_assembly.RAST.CDS.4382_mRNA or RP1_S2_assembly.RAST.CDS.4396 or RP1_S2_assembly.RAST.CDS.4396_mRNA) and (RP1_S2_assembly.RAST.CDS.284 or RP1_S2_assembly.RAST.CDS.4383 or RP1_S2_assembly.RAST.CDS.4383_mRNA or RP1_S2_assembly.RAST.CDS.4384 or RP1_S2_assembly.RAST.CDS.4384_mRNA or RP1_S2_assembly.RAST.CDS.4394 or RP1_S2_assembly.RAST.CDS.4394_mRNA or RP1_S2_assembly.RAST.CDS.4395 or RP1_S2_assembly.RAST.CDS.4395_mRNA) and RP1_S2_assembly.RAST.CDS.2024 and RP1_S2_assembly.RAST.CDS.2027 and RP1_S2_assembly.RAST.CDS.2026 and RP1_S2_assembly.RAST.CDS.2025 and RP1_S2_assembly.RAST.CDS.2028 and (RP1_S2_assembly.RAST.CDS.286 or RP1_S2_assembly.RAST.CDS.286_mRNA or RP1_S2_assembly.RAST.CDS.4381 or RP1_S2_assembly.RAST.CDS.4381_mRNA or RP1_S2_assembly.RAST.CDS.4397 or RP1_S2_assembly.RAST.CDS.4397_mRNA)).
- H2O [cytosol] + ATP [cytosol] + hexanesulfonate [extracellular] → ADP [cytosol] + Phosphate [cytosol] + H+ [cytosol] + hexanesulfonate [cytosol]. hexanesulfonate transport via ABC system, encoded by (RP1_S2_assembly.RAST.CDS.3080 or RP1_S2_assembly.RAST.CDS.3080_mRNA) and (RP1_S2_assembly.RAST.CDS.3978 or RP1_S2_assembly.RAST.CDS.3978_mRNA) and (RP1_S2_assembly.RAST.CDS.3977 or RP1_S2_assembly.RAST.CDS.3977_mRNA) and (RP1_S2_assembly.RAST.CDS.3082 or RP1_S2_assembly.RAST.CDS.3082_mRNA or RP1_S2_assembly.RAST.CDS.4667 or RP1_S2_assembly.RAST.CDS.4667_mRNA) and (RP1_S2_assembly.RAST.CDS.3079 or RP1_S2_assembly.RAST.CDS.3079_mRNA).
- H+ [extracellular] + K+ [extracellular] ⇌ H+ [cytosol] + K+ [cytosol]. potassium irreversible transport via proton symporter (EC 2.A.37.-.-), encoded by (RP1_S2_assembly.RAST.CDS.2334 or RP1_S2_assembly.RAST.CDS.2334_mRNA or RP1_S2_assembly.RAST.CDS.386 or RP1_S2_assembly.RAST.CDS.386_mRNA) or (RP1_S2_assembly.RAST.CDS.5241 or RP1_S2_assembly.RAST.CDS.5241_mRNA) or (RP1_S2_assembly.RAST.CDS.5306 or RP1_S2_assembly.RAST.CDS.5306_mRNA) or (RP1_S2_assembly.RAST.CDS.442 or RP1_S2_assembly.RAST.CDS.442_mRNA).
- H2O [cytosol] + ATP [cytosol] + Phosphate [extracellular] → ADP [cytosol] + 2 Phosphate [cytosol] + H+ [cytosol]. phosphate transporting ATPase (EC 3.6.3.27, 3.A.1.7.-, 7.3.2.1), encoded by ((RP1_S2_assembly.RAST.CDS.2310 or RP1_S2_assembly.RAST.CDS.2310_mRNA) and (RP1_S2_assembly.RAST.CDS.2309 or RP1_S2_assembly.RAST.CDS.2309_mRNA) and (RP1_S2_assembly.RAST.CDS.2311 or RP1_S2_assembly.RAST.CDS.2311_mRNA) and (RP1_S2_assembly.RAST.CDS.2312 or RP1_S2_assembly.RAST.CDS.2312_mRNA)) or (RP1_S2_assembly.RAST.CDS.250 or RP1_S2_assembly.RAST.CDS.250_mRNA).
- H+ [extracellular] + Citrate [extracellular] ⇌ H+ [cytosol] + Citrate [cytosol]. Transport of citrate extracellular (EC 2.A.1.6.-), encoded by RP1_S2_assembly.RAST.CDS.1704 or RP1_S2_assembly.RAST.CDS.1704_mRNA or RP1_S2_assembly.RAST.CDS.3375 or RP1_S2_assembly.RAST.CDS.3375_mRNA.
- H+ [extracellular] + Deoxyadenosine [extracellular] ⇌ H+ [cytosol] + Deoxyadenosine [cytosol]. Transport of deoxyadenosine extracellular, encoded by (RP1_S2_assembly.RAST.CDS.2623 or RP1_S2_assembly.RAST.CDS.2623_mRNA) or (RP1_S2_assembly.RAST.CDS.2623 or RP1_S2_assembly.RAST.CDS.2623_mRNA).
- H2O [cytosol] + ATP [cytosol] + Zn2+ [extracellular] → ADP [cytosol] + Phosphate [cytosol] + Zn2+ [cytosol] + H+ [cytosol]. zinc transport via ABC system (EC 3.A.1.15.-, 7.2.2.s), encoded by (RP1_S2_assembly.RAST.CDS.1697 or RP1_S2_assembly.RAST.CDS.1697_mRNA or RP1_S2_assembly.RAST.CDS.4568 or RP1_S2_assembly.RAST.CDS.4568_mRNA) and (RP1_S2_assembly.RAST.CDS.1696 or RP1_S2_assembly.RAST.CDS.1696_mRNA or RP1_S2_assembly.RAST.CDS.4570 or RP1_S2_assembly.RAST.CDS.4570_mRNA) and (RP1_S2_assembly.RAST.CDS.1695 or RP1_S2_assembly.RAST.CDS.1695_mRNA or RP1_S2_assembly.RAST.CDS.4569 or RP1_S2_assembly.RAST.CDS.4569_mRNA).
- Zn2+ [extracellular] + H+ [extracellular] ⇌ Zn2+ [cytosol] + H+ [cytosol]. Zn2+:proton symport, encoded by RP1_S2_assembly.RAST.CDS.2544 or RP1_S2_assembly.RAST.CDS.2544_mRNA.
- fe3 [extracellular] → fe3 [cytosol]. FE3t4, encoded by (RP1_S2_assembly.RAST.CDS.3199 or RP1_S2_assembly.RAST.CDS.3199_mRNA) and (RP1_S2_assembly.RAST.CDS.3198 or RP1_S2_assembly.RAST.CDS.3198_mRNA).
- H+ [extracellular] + Uridine [extracellular] ⇌ H+ [cytosol] + Uridine [cytosol]. Uridine permease, encoded by RP1_S2_assembly.RAST.CDS.2623 or RP1_S2_assembly.RAST.CDS.2623_mRNA.
- H+ [extracellular] + Palmitate [extracellular] ⇌ H+ [cytosol] + Palmitate [cytosol]. Hexadecanoate transport via proton symport, encoded by RP1_S2_assembly.RAST.CDS.1221 or RP1_S2_assembly.RAST.CDS.1221_mRNA or RP1_S2_assembly.RAST.CDS.20 or RP1_S2_assembly.RAST.CDS.20_mRNA.
- H2O [cytosol] + ATP [cytosol] + L-Histidine [extracellular] → ADP [cytosol] + Phosphate [cytosol] + H+ [cytosol] + L-Histidine [cytosol]. ATP phosphohydrolase polar amino acid importing (EC 3.6.3.21), encoded by (RP1_S2_assembly.RAST.CDS.1255 or RP1_S2_assembly.RAST.CDS.1255_mRNA or RP1_S2_assembly.RAST.CDS.1451 or RP1_S2_assembly.RAST.CDS.1451_mRNA or RP1_S2_assembly.RAST.CDS.3809 or RP1_S2_assembly.RAST.CDS.3809_mRNA) and (RP1_S2_assembly.RAST.CDS.1256 or RP1_S2_assembly.RAST.CDS.1256_mRNA or RP1_S2_assembly.RAST.CDS.3810 or RP1_S2_assembly.RAST.CDS.3810_mRNA) and (RP1_S2_assembly.RAST.CDS.1253 or RP1_S2_assembly.RAST.CDS.1253_mRNA or RP1_S2_assembly.RAST.CDS.1449 or RP1_S2_assembly.RAST.CDS.1449_mRNA or RP1_S2_assembly.RAST.CDS.3807 or RP1_S2_assembly.RAST.CDS.3807_mRNA) and (RP1_S2_assembly.RAST.CDS.1252 or RP1_S2_assembly.RAST.CDS.1252_mRNA) and (RP1_S2_assembly.RAST.CDS.1254 or RP1_S2_assembly.RAST.CDS.1254_mRNA or RP1_S2_assembly.RAST.CDS.1450 or RP1_S2_assembly.RAST.CDS.1450_mRNA or RP1_S2_assembly.RAST.CDS.3808 or RP1_S2_assembly.RAST.CDS.3808_mRNA).
- H+ [extracellular] + Deoxycytidine [extracellular] ⇌ H+ [cytosol] + Deoxycytidine [cytosol]. Transport of deoxycytidine extracellular, encoded by (RP1_S2_assembly.RAST.CDS.2623 or RP1_S2_assembly.RAST.CDS.2623_mRNA) or (RP1_S2_assembly.RAST.CDS.1177 or RP1_S2_assembly.RAST.CDS.1177_mRNA or RP1_S2_assembly.RAST.CDS.3196 or RP1_S2_assembly.RAST.CDS.3196_mRNA).
- H2O [cytosol] + ATP [cytosol] + ethanesulfonate [extracellular] → ADP [cytosol] + Phosphate [cytosol] + H+ [cytosol] + ethanesulfonate [cytosol]. ethanesulfonate transport via ABC system, encoded by (RP1_S2_assembly.RAST.CDS.3080 or RP1_S2_assembly.RAST.CDS.3080_mRNA) and (RP1_S2_assembly.RAST.CDS.3978 or RP1_S2_assembly.RAST.CDS.3978_mRNA) and (RP1_S2_assembly.RAST.CDS.3977 or RP1_S2_assembly.RAST.CDS.3977_mRNA) and (RP1_S2_assembly.RAST.CDS.3082 or RP1_S2_assembly.RAST.CDS.3082_mRNA or RP1_S2_assembly.RAST.CDS.4667 or RP1_S2_assembly.RAST.CDS.4667_mRNA) and (RP1_S2_assembly.RAST.CDS.3079 or RP1_S2_assembly.RAST.CDS.3079_mRNA).
- H2O [cytosol] + ATP [cytosol] + Taurine [extracellular] → ADP [cytosol] + Phosphate [cytosol] + H+ [cytosol] + Taurine [cytosol]. ATP phosphohydrolase taurine importing (EC 3.6.3.36, 3.A.1.17.-), encoded by (RP1_S2_assembly.RAST.CDS.3978 or RP1_S2_assembly.RAST.CDS.3978_mRNA) and (RP1_S2_assembly.RAST.CDS.3977 or RP1_S2_assembly.RAST.CDS.3977_mRNA) and (RP1_S2_assembly.RAST.CDS.1829 or RP1_S2_assembly.RAST.CDS.4010) and (RP1_S2_assembly.RAST.CDS.1831 or RP1_S2_assembly.RAST.CDS.4012) and (RP1_S2_assembly.RAST.CDS.1830 or RP1_S2_assembly.RAST.CDS.4011).
- H+ [extracellular] + D-Serine [extracellular] ⇌ H+ [cytosol] + D-Serine [cytosol]. D serine transport via proton symport (EC 2.A.3.1.-), encoded by RP1_S2_assembly.RAST.CDS.4941 or RP1_S2_assembly.RAST.CDS.4941_mRNA.
- L-Arginine [extracellular] + H+ [extracellular] ⇌ L-Arginine [cytosol] + H+ [cytosol]. ARGt2, encoded by RP1_S2_assembly.RAST.CDS.127 or RP1_S2_assembly.RAST.CDS.127_mRNA.
- L-Arginine [extracellular] + Ornithine [cytosol] ⇌ L-Arginine [cytosol] + Ornithine [extracellular]. arginine/ornithine antiporter (periplasm), encoded by RP1_S2_assembly.RAST.CDS.632 or RP1_S2_assembly.RAST.CDS.632_mRNA.
- H2O [cytosol] + ATP [cytosol] + Ornithine [extracellular] → ADP [cytosol] + Phosphate [cytosol] + Ornithine [cytosol] + H+ [cytosol]. ornithine transport via ABC system (EC 3.6.3.21), encoded by (RP1_S2_assembly.RAST.CDS.1255 or RP1_S2_assembly.RAST.CDS.1255_mRNA or RP1_S2_assembly.RAST.CDS.1451 or RP1_S2_assembly.RAST.CDS.1451_mRNA or RP1_S2_assembly.RAST.CDS.3809 or RP1_S2_assembly.RAST.CDS.3809_mRNA) and (RP1_S2_assembly.RAST.CDS.1256 or RP1_S2_assembly.RAST.CDS.1256_mRNA or RP1_S2_assembly.RAST.CDS.3810 or RP1_S2_assembly.RAST.CDS.3810_mRNA) and (RP1_S2_assembly.RAST.CDS.1253 or RP1_S2_assembly.RAST.CDS.1253_mRNA or RP1_S2_assembly.RAST.CDS.1449 or RP1_S2_assembly.RAST.CDS.1449_mRNA or RP1_S2_assembly.RAST.CDS.3807 or RP1_S2_assembly.RAST.CDS.3807_mRNA) and (RP1_S2_assembly.RAST.CDS.1252 or RP1_S2_assembly.RAST.CDS.1252_mRNA) and (RP1_S2_assembly.RAST.CDS.1254 or RP1_S2_assembly.RAST.CDS.1254_mRNA or RP1_S2_assembly.RAST.CDS.1450 or RP1_S2_assembly.RAST.CDS.1450_mRNA or RP1_S2_assembly.RAST.CDS.3808 or RP1_S2_assembly.RAST.CDS.3808_mRNA).
- L-Serine [extracellular] + H+ [extracellular] ⇌ L-Serine [cytosol] + H+ [cytosol]. SERt2 (EC 2.A.42.-.-), encoded by (RP1_S2_assembly.RAST.CDS.4941 or RP1_S2_assembly.RAST.CDS.4941_mRNA) or (RP1_S2_assembly.RAST.CDS.4665 or RP1_S2_assembly.RAST.CDS.4665_mRNA).
- Acetate [extracellular] + H+ [extracellular] ⇌ Acetate [cytosol] + H+ [cytosol]. acetate reversible transport via proton symport (EC 2.A.1.13.-), encoded by RP1_S2_assembly.RAST.CDS.3422 or RP1_S2_assembly.RAST.CDS.3422_mRNA.
- Acetate [extracellular] + Na+ [extracellular] ⇌ Acetate [cytosol] + Na+ [cytosol]. Na+/Acetate symport (periplasm), encoded by RP1_S2_assembly.RAST.CDS.4771 or RP1_S2_assembly.RAST.CDS.4771_mRNA.
- H2O [cytosol] + ATP [cytosol] + Ferrichrome [extracellular] → ADP [cytosol] + Phosphate [cytosol] + H+ [cytosol] + Ferrichrome [cytosol]. ferrichrome transport via ABC system, encoded by (RP1_S2_assembly.RAST.CDS.3255 or RP1_S2_assembly.RAST.CDS.3255_mRNA or RP1_S2_assembly.RAST.CDS.4511 or RP1_S2_assembly.RAST.CDS.4511_mRNA) and (RP1_S2_assembly.RAST.CDS.3254 or RP1_S2_assembly.RAST.CDS.3254_mRNA) and (RP1_S2_assembly.RAST.CDS.3256 or RP1_S2_assembly.RAST.CDS.3256_mRNA).
- H2O [cytosol] + ATP [cytosol] + D-Methionine [extracellular] → ADP [cytosol] + Phosphate [cytosol] + H+ [cytosol] + D-Methionine [cytosol]. D methionine transport via ABC system (EC 7.4.2.j), encoded by (RP1_S2_assembly.RAST.CDS.3767 or RP1_S2_assembly.RAST.CDS.3767_mRNA) and (RP1_S2_assembly.RAST.CDS.3212 or RP1_S2_assembly.RAST.CDS.3212_mRNA or RP1_S2_assembly.RAST.CDS.412 or RP1_S2_assembly.RAST.CDS.412_mRNA or RP1_S2_assembly.RAST.CDS.4670 or RP1_S2_assembly.RAST.CDS.4670_mRNA or RP1_S2_assembly.RAST.CDS.655 or RP1_S2_assembly.RAST.CDS.655_mRNA or RP1_S2_assembly.RAST.CDS.748 or RP1_S2_assembly.RAST.CDS.748_mRNA or RP1_S2_assembly.RAST.CDS.873 or RP1_S2_assembly.RAST.CDS.873_mRNA) and (RP1_S2_assembly.RAST.CDS.3211 or RP1_S2_assembly.RAST.CDS.3211_mRNA or RP1_S2_assembly.RAST.CDS.414 or RP1_S2_assembly.RAST.CDS.414_mRNA or RP1_S2_assembly.RAST.CDS.4671 or RP1_S2_assembly.RAST.CDS.4671_mRNA or RP1_S2_assembly.RAST.CDS.747 or RP1_S2_assembly.RAST.CDS.747_mRNA).
- L-Aspartate [extracellular] + H+ [extracellular] ⇌ L-Aspartate [cytosol] + H+ [cytosol]. Aspartate-H+ symport, encoded by RP1_S2_assembly.RAST.CDS.4774 or RP1_S2_assembly.RAST.CDS.4774.
- L-Aspartate [extracellular] + 3 H+ [extracellular] → L-Aspartate [cytosol] + 3 H+ [cytosol]. L-asparate transport via proton symport (3 H), encoded by (RP1_S2_assembly.RAST.CDS.5261 or RP1_S2_assembly.RAST.CDS.5261_mRNA) or (RP1_S2_assembly.RAST.CDS.4883 or RP1_S2_assembly.RAST.CDS.4883_mRNA).